Glycine and Serine Metabolism in Methylomonas koyamae JCM 16701
Subsystem of EMBL GEMs Methylomonas koyamae JCM 16701, a genome-scale metabolic model of Methylomonas koyamae JCM 16701. It holds 9 reactions and 7 genes.
The model file names no subsystems; reactions are grouped by the subsystem or pathway that their identifiers have in BiGG, VMH, KEGG or MetaCyc, so a group may be only a fragment of its pathway.

reaction | equation | compartment | EC | gene rule | PMID
DSERDHr: D-serine dehydrogenase | NADP+ + D-Serine <=> 2-Aminomalonate semialdehyde + H+ + NADPH | cytosol | - | WP_054762060.1 | -
LSERDHr: L-serine dehydrogenase | NADP+ + L-Serine <=> 2-Aminomalonate semialdehyde + H+ + NADPH | cytosol | 1.1.1.276 | WP_054762060.1 | -
GLYCK2: Glycerate kinase | ATP + (R)-Glycerate => D-Glycerate 2-phosphate + ADP + H+ | cytosol | 2.7.1.31 | WP_082410045.1 | -
PGCD: Phosphoglycerate dehydrogenase | 3-Phospho-D-glycerate + NAD+ => 3-Phosphohydroxypyruvate + H+ + NADH | cytosol | 1.1.1.95 | - | -
PSERT: Phosphoserine transaminase | 3-Phosphohydroxypyruvate + L-Glutamate => 2-Oxoglutarate + O-Phospho-L-serine | cytosol | 2.6.1.52 | WP_054759670.1 | -
PSP_L: Phosphoserine phosphatase (L-serine) | H2O + O-Phospho-L-serine => Phosphate + L-Serine | cytosol | 3.1.3.3 | WP_054758689.1 or WP_054762351.1 | -
GHMT2r: Glycine hydroxymethyltransferase, reversible | L-Serine + 5,6,7,8-Tetrahydrofolate <=> Glycine + H2O + 5,10-Methylenetetrahydrofolate | cytosol | 2.1.2.1 | WP_054759049.1 | -
SERD_L: L-serine deaminase | L-Serine => Ammonium + Pyruvate | cytosol | 4.3.1.19 | WP_054759700.1 | -
THRD: L-threonine dehydrogenase | NAD+ + L-Threonine => L-2-Amino-3-oxobutanoate + H+ + NADH | cytosol | 1.1.1.103 | - | -